One subsystem of LF_bin_16_pep (JianfengLiu1/Biohydrogen_GEMs_iMeta), a genome-scale metabolic model of an organism or community that the file does not name: 72 reactions and 34 genes.
The model file names no subsystems; reactions are grouped by the subsystem or pathway that their identifiers have in BiGG, VMH, KEGG or MetaCyc, so a group may be only a fragment of its pathway.

- 4-Hydroxy-L-threonine + ATP => ADP + H+ + O-Phospho-4-hydroxy-L-threonine in the cytosol. 4-Hydroxy-L-threonine kinase (EC 2.7.1), no gene assigned.
- L-Glutamate + 2-Oxo-3-hydroxy-4-phosphobutanoate <=> 2-Oxoglutarate + O-Phospho-4-hydroxy-L-threonine in the cytosol. O-Phospho-4-hydroxy-L-threonine:2-oxoglutarate aminotransferase (EC 2.6.1.52), no gene assigned.
- 4-(cytidine 5'-diphospho)-2-C-methyl-D-erythritol + ATP => 2-phospho-4-(cytidine 5'-diphospho)-2-C-methyl-D-erythritol + ADP + H+ in the cytosol. 4-(cytidine 5'-diphospho)-2-C-methyl-D-erythritol kinase (EC 2.7.1.148), encoded by LF_bin_16_GM001562.
- 2-phospho-4-(cytidine 5'-diphospho)-2-C-methyl-D-erythritol => 2-C-methyl-D-erythritol 2,4-cyclodiphosphate + CMP in the cytosol. 2-C-methyl-D-erythritol 2,4-cyclodiphosphate synthase (EC 4.6.1.12), encoded by LF_bin_16_GM001201.
- 2-C-methyl-D-erythritol 2,4-cyclodiphosphate + Nicotinamide adenine dinucleotide - reduced => 1-hydroxy-2-methyl-2-(E)-butenyl 4-diphosphate + H2O + Nicotinamide adenine dinucleotide in the cytosol. 2C-methyl-D-erythritol 2,4 cyclodiphosphate dehydratase, no gene assigned.
- 1-hydroxy-2-methyl-2-(E)-butenyl 4-diphosphate + H+ + Nicotinamide adenine dinucleotide - reduced => Dimethylallyl diphosphate + H2O + Nicotinamide adenine dinucleotide in the cytosol. 1-hydroxy-2-methyl-2-(E)-butenyl 4-diphosphate reductase (dmpp) (EC 1.17.1.2), encoded by LF_bin_16_GM000431.
- Dimethylallyl diphosphate + Isopentenyl diphosphate => Geranyl diphosphate + Diphosphate in the cytosol. Dimethylallyltranstransferase (EC 2.5.1.1), encoded by LF_bin_16_GM000432.
- Geranyl diphosphate + Isopentenyl diphosphate => Farnesyl diphosphate + Diphosphate in the cytosol. Geranyltranstransferase (EC 2.5.1.10), encoded by LF_bin_16_GM000432.
- Farnesyl diphosphate + 5 Isopentenyl diphosphate => All-trans-Octaprenyl diphosphate + 5 Diphosphate in the cytosol. Octaprenyl pyrophosphate synthase (EC 2.5.1.90), no gene assigned.
- 1,4-Dihydroxy-2-naphthoate + All-trans-Octaprenyl diphosphate => 2-Demethylmenaquinone 8 + CO2 + H+ + Diphosphate in the cytosol. 1,4-dihydroxy-2-naphthoate octaprenyltransferase, no gene assigned.
- Farnesyl diphosphate + 8 Isopentenyl diphosphate + H+ => 8 Diphosphate + Undecaprenyl diphosphate in the cytosol. Undecaprenyl diphosphate synthase (EC 2.5.1.31), encoded by LF_bin_16_GM001014.
- 1-hydroxy-2-methyl-2-(E)-butenyl 4-diphosphate + H+ + Nicotinamide adenine dinucleotide - reduced => H2O + Isopentenyl diphosphate + Nicotinamide adenine dinucleotide in the cytosol. 1-hydroxy-2-methyl-2-(E)-butenyl 4-diphosphate reductase (ipdp) (EC 1.17.1.2), encoded by LF_bin_16_GM000431.
- D-Ribulose 5-phosphate => 3,4-dihydroxy-2-butanone 4-phosphate + Formate in the cytosol. 3,4-Dihydroxy-2-butanone-4-phosphate synthase (EC 4.1.99.12), encoded by LF_bin_16_GM000740 or LF_bin_16_GM001396.
- 4-(1-D-Ribitylamino)-5-aminouracil + 3,4-dihydroxy-2-butanone 4-phosphate => 6,7-Dimethyl-8-(1-D-ribityl)lumazine + 2 H2O + Phosphate in the cytosol. Riboflavin synthase (EC 2.5.1.78, 2.5.1.9), encoded by LF_bin_16_GM000738.
- 2 6,7-Dimethyl-8-(1-D-ribityl)lumazine => 4-(1-D-Ribitylamino)-5-aminouracil + Riboflavin C17H20N4O6 in the cytosol. Riboflavin synthase (EC 2.5.1.9), encoded by LF_bin_16_GM000738.
- ATP + Riboflavin C17H20N4O6 => ADP + FMN C17H19N4O9P + H+ in the cytosol. Riboflavin kinase (EC 2.7.1.26), encoded by LF_bin_16_GM000846.
- ATP + FMN C17H19N4O9P + H+ => Flavin adenine dinucleotide oxidized + Diphosphate in the cytosol. FMN adenylyltransferase (EC 2.7.7.2), encoded by LF_bin_16_GM000846.
- FMN C17H19N4O9P + H+ + Nicotinamide adenine dinucleotide phosphate - reduced => Reduced FMN + Nicotinamide adenine dinucleotide phosphate in the cytosol. FMN reductase (EC 1.5.1.-, 1.5.1.38, 1.5.1.39), encoded by LF_bin_16_GM001072.
- Reduced FMN + H+ + Nicotinamide adenine dinucleotide - reduced + O2 => Barbiturate + 5,6-Dimethylbenzimidazole + D-Erythrose 4-phosphate + H2O + Nicotinamide adenine dinucleotide in the cytosol. MNXR18583, no gene assigned.
- D-Erythrose 4-phosphate + H2O + Nicotinamide adenine dinucleotide <=> 4-Phospho-D-erythronate + 2 H+ + Nicotinamide adenine dinucleotide - reduced in the cytosol. Erythrose 4-phosphate dehydrogenase (EC 1.2.1.72), encoded by LF_bin_16_GM000665.
- 4-Phospho-D-erythronate + Nicotinamide adenine dinucleotide <=> H+ + Nicotinamide adenine dinucleotide - reduced + 2-Oxo-3-hydroxy-4-phosphobutanoate in the cytosol. Erythronate 4-phosphate (4per) dehydrogenase (EC 1.1.1.290), encoded by LF_bin_16_GM000517.
- ATP + GDP => AMP + H+ + Guanosine 3',5'-bis(diphosphate) in the cytosol. GDP diphosphokinase (EC 2.7.6.5), encoded by LF_bin_16_GM000587.
- H2O + Guanosine 3',5'-bis(diphosphate) => GDP + Diphosphate in the cytosol. Guanosine-3',5'-bis(diphosphate) 3'-diphosphatase (EC 3.1.7.2), encoded by LF_bin_16_GM000519 or LF_bin_16_GM000587.
- GTP + H2O => 2-Amino-4-hydroxy-6-(erythro-1,2,3-trihydroxypropyl)dihydropteridine triphosphate + Formate + H+ in the cytosol. GTP cyclohydrolase I (EC 3.5.4.16), encoded by LF_bin_16_GM000544.
- 2-Amino-4-hydroxy-6-(erythro-1,2,3-trihydroxypropyl)dihydropteridine triphosphate + H2O => Dihydroneopterin monophosphate + H+ + Diphosphate in the cytosol. Dihydroneopterin triphosphate pyrophosphatase (EC 3.6.1.67), encoded by LF_bin_16_GM000098.
- Dihydroneopterin monophosphate + H2O => Dihydroneopterin + Phosphate in the cytosol. Dihydroneopterin monophosphate dephosphorylase (EC 3.6.1.-), no gene assigned.
- Dihydroneopterin <=> 6-hydroxymethyl dihydropterin + Glycolaldehyde in the cytosol. Dihydroneopterin aldolase reversible (EC 4.1.2.25), encoded by LF_bin_16_GM000325.
- 6-hydroxymethyl dihydropterin + ATP => 6-hydroxymethyl-dihydropterin pyrophosphate + AMP + H+ in the cytosol. 6-hydroxymethyl-dihydropterin pyrophosphokinase (EC 2.7.6.3), no gene assigned.
- 4-Aminobenzoate + 6-hydroxymethyl-dihydropterin pyrophosphate => Dihydropteroate + Diphosphate in the cytosol. Dihydropteroate synthase (EC 2.5.1.15), encoded by LF_bin_16_GM001330.
- ATP + Dihydropteroate + L-Glutamate => ADP + 7,8-Dihydrofolate + H+ + Phosphate in the cytosol. Dihydrofolate synthase (EC 6.3.2.12, 6.3.2.17), encoded by LF_bin_16_GM000806.
- 7,8-Dihydrofolate + H+ + Nicotinamide adenine dinucleotide phosphate - reduced <=> Nicotinamide adenine dinucleotide phosphate + 5,6,7,8-Tetrahydrofolate in the cytosol. Dihydrofolate reductase (EC 1.5.1.3), encoded by LF_bin_16_GM001330.
- GTP + 3 H2O => 2,5-Diamino-6-(ribosylamino)-4-(3H)-pyrimidinone 5'-phosphate + Formate + 2 H+ + Diphosphate in the cytosol. GTP cyclohydrolase II (25drapp) (EC 3.5.4.25), encoded by LF_bin_16_GM000740 or LF_bin_16_GM001396.
- 2,5-Diamino-6-(ribosylamino)-4-(3H)-pyrimidinone 5'-phosphate + H2O + H+ => 5-Amino-6-(5'-phosphoribosylamino)uracil + Ammonium in the cytosol. Diaminohydroxyphosphoribosylaminopryrimidine deaminase (25drapp) (EC 3.5.4.26), encoded by LF_bin_16_GM000737.
- 5-Amino-6-(5'-phosphoribosylamino)uracil + H+ + Nicotinamide adenine dinucleotide phosphate - reduced => 5-Amino-6-(5'-phosphoribitylamino)uracil + Nicotinamide adenine dinucleotide phosphate in the cytosol. 5-amino-6-(5-phosphoribosylamino)uracil reductase (EC 1.1.1.193), encoded by LF_bin_16_GM000737.
- 5-Amino-6-(5'-phosphoribitylamino)uracil + H2O => 4-(1-D-Ribitylamino)-5-aminouracil + Phosphate in the cytosol. Pyrimidine phosphatase (EC 3.1.3.-, 3.1.3.104), no gene assigned.
- ATP + GTP => AMP + Guanosine 3'-diphosphate 5'-triphosphate + H+ in the cytosol. GTP diphosphokinase (EC 2.7.6.5), encoded by LF_bin_16_GM000587.
- Guanosine 3'-diphosphate 5'-triphosphate + H2O => GTP + Diphosphate in the cytosol. Guanosine 3'-diphosphate 5'-triphosphate 3'-diphosphatase (EC 3.1.7.2), encoded by LF_bin_16_GM000519.
- 4-Amino-5-hydroxymethyl-2-methylpyrimidine + ATP => 4-Amino-2-methyl-5-phosphomethylpyrimidine + ADP + H+ in the cytosol. Hydroxymethylpyrimidine kinase (ATP) (EC 2.7.1.49), encoded by LF_bin_16_GM001186.
- 4-Amino-2-methyl-5-phosphomethylpyrimidine + ATP => 2-Methyl-4-amino-5-hydroxymethylpyrimidine diphosphate + ADP in the cytosol. Phosphomethylpyrimidine kinase (EC 2.7.4.7), encoded by LF_bin_16_GM001186.
- 2-Methyl-4-amino-5-hydroxymethylpyrimidine diphosphate + 4-Methyl-5-(2-phosphoethyl)-thiazole + H+ => Diphosphate + Thiamin monophosphate in the cytosol. Thiamine-phosphate diphosphorylase (EC 2.5.1.3), encoded by LF_bin_16_GM001178 or LF_bin_16_GM001186.
- ATP + Thiamin monophosphate => ADP + Thiamine diphosphate in the cytosol. Thiamine-phosphate kinase (EC 2.7.4.16), encoded by LF_bin_16_GM000037.
- 2 H2O + Thiamine diphosphate => H+ + 2 Phosphate + Thiamin in the cytosol. Acidphosphatase (EC 3.1.3.2), no gene assigned.
- ATP + Nicotinamide adenine dinucleotide => ADP + H+ + Nicotinamide adenine dinucleotide phosphate in the cytosol. NAD kinase (EC 2.7.1.23), encoded by LF_bin_16_GM000813.
- ATP + Deamino-NAD+ + Ammonium => AMP + H+ + Nicotinamide adenine dinucleotide + Diphosphate in the cytosol. NAD synthase (nh3) (EC 6.3.1.5, 6.3.5.1), encoded by LF_bin_16_GM001114.
- O-Succinylbenzoyl-CoA => Coenzyme A + 1,4-Dihydroxy-2-naphthoate in the cytosol. Naphthoate synthase (EC 4.1.3.36), no gene assigned.
- Dihydroxyacetone phosphate + L-Glutamine + D-Ribulose 5-phosphate => L-Glutamate + 3 H2O + H+ + Phosphate + Pyridoxal 5'-phosphate in the cytosol. PDBL_3, encoded by LF_bin_16_GM000259.
- Glyceraldehyde 3-phosphate + L-Glutamine + D-Ribulose 5-phosphate <=> L-Glutamate + 3 H2O + H+ + Phosphate + Pyridoxal 5'-phosphate in the cytosol. Pyridoxal 5-phosphate synthase (EC 4.3.3.6), encoded by LF_bin_16_GM000259.
- D-Alanine + Pyridoxal 5'-phosphate => Pyridoxamine 5'-phosphate + Pyruvate in the cytosol. D-alanine transaminase, encoded by LF_bin_16_GM000184.
- H2O + O2 + Pyridoxamine 5'-phosphate => Hydrogen peroxide + Ammonium + Pyridoxal 5'-phosphate in the cytosol. Pyridoxamine 5'-phosphate oxidase (EC 1.4.3.5), no gene assigned.
- L-Alanine + Pyridoxal 5'-phosphate => Pyridoxamine 5'-phosphate + Pyruvate in the cytosol. Alanine transaminase, encoded by LF_bin_16_GM000184.
- Glyceraldehyde 3-phosphate + H+ + Pyruvate => CO2 + 1-deoxy-D-xylulose 5-phosphate in the cytosol. 1-deoxy-D-xylulose 5-phosphate synthase (EC 2.2.1.7), no gene assigned.
- 1-deoxy-D-xylulose 5-phosphate + H+ + Nicotinamide adenine dinucleotide phosphate - reduced => 2-C-methyl-D-erythritol 4-phosphate + Nicotinamide adenine dinucleotide phosphate in the cytosol. 1-deoxy-D-xylulose reductoisomerase (EC 1.1.1.267), no gene assigned.
- ATP + L-Cysteine + 1-deoxy-D-xylulose 5-phosphate + L-Tyrosine <=> 4-Hydroxy-benzyl alcohol + 4-Methyl-5-(2-phosphoethyl)-thiazole + L-Alanine + AMP + CO2 + H2O + H+ + Diphosphate in the cytosol. Thiazole phosphate synthesis, encoded by LF_bin_16_GM001226.
- Dihydroxyacetone phosphate + L-Glutamine + Alpha-D-Ribose 5-phosphate => L-Glutamate + 3 H2O + H+ + Phosphate + Pyridoxal 5'-phosphate in the cytosol. PDBL_4, encoded by LF_bin_16_GM000259.
- ATP + (R)-Pantothenate => D-4'-Phosphopantothenate + ADP + H+ in the cytosol. Pantothenate kinase (EC 2.7.1.33), no gene assigned.
- N-((R)-4-Phosphopantothenoyl)-L-cysteine + H+ => CO2 + Pantetheine 4'-phosphate in the cytosol. Phosphopantothenoylcysteine decarboxylase (EC 4.1.1.36), encoded by LF_bin_16_GM000084.
- ATP + H+ + Pantetheine 4'-phosphate => Dephospho-CoA + Diphosphate in the cytosol. Pantetheine-phosphate adenylyltransferase (EC 2.7.7.3), encoded by LF_bin_16_GM000725.
- Dihydroxyacetone phosphate + Iminoaspartate => 2 H2O + Phosphate + Quinolinate in the cytosol. Quinolinate synthase (EC 2.5.1.72), encoded by LF_bin_16_GM000169.
- 2 H+ + 5-Phospho-alpha-D-ribose 1-diphosphate + Quinolinate => CO2 + Nicotinate D-ribonucleotide + Diphosphate in the cytosol. Nicotinate-nucleotide diphosphorylase (carboxylating) (EC 2.4.2.19), encoded by LF_bin_16_GM001494.
- ATP + N Ribosylnicotinamide => ADP + H+ + NMN in the cytosol. Ribosylnicotinamide kinase (EC 2.7.1.22), no gene assigned.
- ATP + H+ + NMN => Nicotinamide adenine dinucleotide + Diphosphate in the cytosol. Nicotinamide-nucleotide adenylyltransferase (EC 2.7.7.1, 2.7.7.18), encoded by LF_bin_16_GM000093.
- H2O + NMN => Ammonium + Nicotinate D-ribonucleotide in the cytosol. Nicotinamide-nucleotide amidase (EC 3.5.1.42), encoded by LF_bin_16_GM001039.
- 4-amino-4-deoxychorismate => 4-Aminobenzoate + H+ + Pyruvate in the cytosol. 4-aminobenzoate synthase (EC 4.1.3.38), no gene assigned.
- 5-amino-1-(5-phospho-D-ribosyl)imidazole + H2O + Nicotinamide adenine dinucleotide => 2 Formate + 4-Amino-2-methyl-5-phosphomethylpyrimidine + 3 H+ + Nicotinamide adenine dinucleotide - reduced in the cytosol. 4-amino-2-methyl-5-phosphomethylpyrimidine synthetase, no gene assigned.
- 3-Methyl-2-oxobutanoate + H2O + 5,10-Methylenetetrahydrofolate => 2-Dehydropantoate + 5,6,7,8-Tetrahydrofolate in the cytosol. 3-methyl-2-oxobutanoate hydroxymethyltransferase (EC 2.1.2.11), no gene assigned.
- 2-Dehydropantoate + H+ + Nicotinamide adenine dinucleotide phosphate - reduced => (R)-Pantoate + Nicotinamide adenine dinucleotide phosphate in the cytosol. 2-dehydropantoate 2-reductase (EC 1.1.1.169), no gene assigned.
- L-Aspartate + H+ => Beta-Alanine + CO2 in the cytosol. Aspartate 1-decarboxylase (EC 4.1.1.11, 4.1.1.15), no gene assigned.
- Chorismate => 4-Hydroxybenzoate + Pyruvate in the cytosol. Chorismate pyruvate lyase (EC 4.1.3.40), no gene assigned.
- Nicotinamide adenine dinucleotide + Pyridoxine 5'-phosphate => H+ + Nicotinamide adenine dinucleotide - reduced + Pyridoxal 5'-phosphate in the cytosol. Pyridoxine 5'-phosphate oxidase (anaerboic, no gene assigned.
- 2 [4Fe-4S] iron-sulfur cluster + Hydrogen peroxide + 2 H+ => 2 [3Fe-4S] damaged iron-sulfur cluster + 2 Iron (Fe3+) + 2 H2O in the cytosol. Iron-sulfur cluster damage (peroxide, spontaneous), spontaneous (no gene).
- [3Fe-4S] damaged iron-sulfur cluster + Fe2+ => [4Fe-4S] iron-sulfur cluster in the cytosol. Iron-sulfur cluster repair, no gene assigned.
- 2 [4Fe-4S] iron-sulfur cluster + 2 H+ + 2 Nitric oxide => 2 [3Fe-4S] damaged iron-sulfur cluster + 2 Iron (Fe3+) + H2O + Nitrous oxide in the cytosol. Iron-sulfur cluster damage (nitrous oxide, spontaneous), spontaneous (no gene).

Subsystem: Cofactor and Prosthetic Group Biosynthesis